A KEGG organism pathway
Organism: Salmonella enterica subsp. enterica serovar Schwarzengrund (Prokaryotes > Bacteria > Enterobacteria > Salmonella)
Derived from the reference map by orthology, which does not show that the pathway is active here.

## Reaction sequence 1
1. Phosphoenolpyruvate + CO2 => Oxaloacetate. Orthophosphate + Oxaloacetate <=> H2O + Phosphoenolpyruvate + CO2 (R00345, EC 4.1.1.31). Catalysed by phosphoenolpyruvate carboxylase: ppc (SeSA_A4329).
2. Oxaloacetate => (S)-Malate. (S)-Malate + NAD+ <=> Oxaloacetate + NADH + H+ (R00342, EC 1.1.1.37). Catalysed by malate dehydrogenase: mdh (SeSA_A3551).

## Reaction sequence 2 (genes listed for only part of it)
1. CO2 + D-Ribulose 1,5-bisphosphate => 3-Phospho-D-glycerate. Reaction R00024. No gene is listed for this step.
2. 3-Phospho-D-glycerate => 3-Phospho-D-glyceroyl phosphate. ATP + 3-Phospho-D-glycerate <=> ADP + 3-Phospho-D-glyceroyl phosphate (R01512, EC 2.7.2.3). Catalysed by phosphoglycerate kinase: pgk (SeSA_A3242).
3. 3-Phospho-D-glyceroyl phosphate => D-Glyceraldehyde 3-phosphate. D-Glyceraldehyde 3-phosphate + Orthophosphate + NAD+ <=> 3-Phospho-D-glyceroyl phosphate + NADH + H+ (R01061, EC 1.2.1.12). Catalysed by glyceraldehyde 3-phosphate dehydrogenase (phosphorylating): gapA (SeSA_A1384), gap (SeSA_A2179).
4. D-Glyceraldehyde 3-phosphate <=> Glycerone phosphate (R01015, EC 5.3.1.1). Catalysed by triosephosphate isomerase (TIM): tpiA (SeSA_A4297).
5. D-Glyceraldehyde 3-phosphate + Glycerone phosphate => D-Fructose 1,6-bisphosphate. D-Fructose 1,6-bisphosphate <=> Glycerone phosphate + D-Glyceraldehyde 3-phosphate (R01068, EC 4.1.2.13). Catalysed by fructose-bisphosphate aldolase, class II: fbaA (SeSA_A3241).
6. D-Fructose 1,6-bisphosphate => D-Fructose 6-phosphate. D-Fructose 1,6-bisphosphate + H2O <=> D-Fructose 6-phosphate + Orthophosphate (R00762, EC 3.1.3.11). Catalysed by fructose-1,6-bisphosphatase II: glpX1 (SeSA_A4301), glpX (SeSA_A3251); fructose-1,6-bisphosphatase I: fbp (SeSA_A4684).
7. D-Fructose 6-phosphate + D-Glyceraldehyde 3-phosphate <=> D-Erythrose 4-phosphate + D-Xylulose 5-phosphate (R01067, EC 2.2.1.1). Catalysed by transketolase: tkt (SeSA_A2707), tktA (SeSA_A3256), SeSA_A2569, SeSA_A2570.
8. D-Erythrose 4-phosphate + Glycerone phosphate => Sedoheptulose 1,7-bisphosphate. Sedoheptulose 1,7-bisphosphate <=> Glycerone phosphate + D-Erythrose 4-phosphate (R01829, EC 4.1.2.13). Catalysed by fructose-bisphosphate aldolase, class II: fbaA.
9. From the product of step 7: D-Erythrose 4-phosphate + D-Fructose 6-phosphate => Sedoheptulose 7-phosphate + D-Glyceraldehyde 3-phosphate. Sedoheptulose 7-phosphate + D-Glyceraldehyde 3-phosphate <=> D-Erythrose 4-phosphate + D-Fructose 6-phosphate (R08575, EC 2.2.1.2). Catalysed by transaldolase: tal (SeSA_A2706), tal2 (SeSA_A0007).
10. From the product of step 8: Sedoheptulose 1,7-bisphosphate => Sedoheptulose 7-phosphate. Reaction R01845. No gene is listed for this step.
11. Sedoheptulose 7-phosphate + D-Glyceraldehyde 3-phosphate <=> D-Ribose 5-phosphate + D-Xylulose 5-phosphate (R01641, EC 2.2.1.1). Catalysed by transketolase: tkt, tktA, SeSA_A2569, SeSA_A2570.
12. D-Ribose 5-phosphate => D-Ribulose 5-phosphate. Reaction R01056. No gene is listed for this step.
13. From the product of step 11: D-Xylulose 5-phosphate => D-Ribulose 5-phosphate. D-Ribulose 5-phosphate <=> D-Xylulose 5-phosphate (R01529, EC 5.1.3.1). Catalysed by ribulose-phosphate 3-epimerase: SeSA_A4296, rpe (SeSA_A3680).
14. D-Ribulose 5-phosphate => D-Ribulose 1,5-bisphosphate. ATP + D-Ribulose 5-phosphate <=> ADP + D-Ribulose 1,5-bisphosphate (R01523, EC 2.7.1.19). Catalysed by phosphoribulokinase: SeSA_A3660.

## Further reactions
* Oxaloacetate => Phosphoenolpyruvate. ATP + Oxaloacetate <=> ADP + Phosphoenolpyruvate + CO2 (R00341, EC 4.1.1.49). Catalysed by phosphoenolpyruvate carboxykinase (ATP): pckA (SeSA_A3698).
* (S)-Malate <=> Pyruvate + CO2. (S)-Malate + NADP+ <=> Pyruvate + CO2 + NADPH + H+ (R00216, EC 1.1.1.40). Catalysed by malate dehydrogenase (oxaloacetate-decarboxylating)(NADP+): maeB (SeSA_A2705).

Name of this pathway: Carbon fixation in photosynthetic organisms - Salmonella enterica subsp. enterica serovar Schwarzengrund
KEGG pathway sew00710
Class: Metabolism > Energy metabolism

## Modules complete in this genome
* CAM (Crassulacean acid metabolism), dark (M00168)
